One subsystem of allOutput (diCenzo-GC/S_meliloti_pSymA_swapping), a genome-scale metabolic model of an organism or community that the file does not name: 16 reactions and 37 genes.
The model file names no subsystems; reactions are grouped by the subsystem or pathway that their identifiers have in BiGG, VMH, KEGG or MetaCyc, so a group may be only a fragment of its pathway.

- 2 H2O + NAD + 1-Pyrroline-5-carboxylate ⇌ H+ + NADH + L-Glutamate in the cytosol. L-1-Pyrroline-5-carboxylate:NAD+ oxidoreductase (EC 1.5.1.12), encoded by smc02181.
- ATP + L-Glutamate + NH3 → H+ + ADP + Phosphate + L-Glutamine in the cytosol. L-Glutamate:ammonia ligase (ADP-forming) (EC 6.3.1.2), encoded by smc00948 or smb20745 or smc00762 or smc01594 or smc02352.
- D-fructose-6-phosphate + L-Glutamine ⇌ L-Glutamate + D-Glucosamine phosphate in the cytosol. L-Glutamine:D-fructose-6-phosphate aminotransferase (hexose (EC 2.6.1.16), encoded by sma0878 or smc00231.
- L-Aspartate + 2-Oxoglutarate ⇌ Oxaloacetate + L-Glutamate in the cytosol. L-Aspartate:2-oxoglutarate aminotransferase (EC 2.6.1.1), encoded by smc04326 or smc01578 or smc00294 or smc00387 or smc02262 or smb20039 or smc01969 or smc04386.
- NADP + 2 L-Glutamate ⇌ H+ + NADPH + L-Glutamine + 2-Oxoglutarate in the cytosol. L-Glutamate:NADP+ oxidoreductase (transaminating) (EC 1.4.1.13), encoded by (smc04026 or smc01814) and smc04028.
- 2-Oxoglutarate + GABA ⇌ L-Glutamate + 4-Oxobutanoate in the cytosol. 4-Aminobutanoate:2-oxoglutarate aminotransferase (EC 2.6.1.19), encoded by smb21186 or smb20423.
- H2O + NAD + L-Glutamate ⇌ H+ + NADH + NH3 + 2-Oxoglutarate in the cytosol. L-Glutamate:NAD+ oxidoreductase (deaminating) (EC 1.4.1.2, 1.4.1.3, 1.4.1.4), encoded by smc04085.
- H2O + NADP + L-Glutamate ⇌ H+ + NADPH + NH3 + 2-Oxoglutarate in the cytosol. L-Glutamate:NADP+ oxidoreductase (deaminating) (EC 1.4.1.3, 1.4.1.4), encoded by sma0228.
- H2O + NADP + 4-Oxobutanoate → 2 H+ + NADPH + Succinate in the cytosol. Succinate-semialdehyde:NADP+ oxidoreductase (EC 1.2.1.16, 1.2.1.79), encoded by sma0260 or smb21185 or sma0805 or smc02780 or smb20424 or sma1848.
- H2O + L-Glutamine → L-Glutamate + NH3 in the cytosol. L-Glutamine amidohydrolase (EC 3.5.1.2, 3.5.1.38, 6.3.5.4), encoded by smc00486.
- ATP + H2O + L-Aspartate + L-Glutamine → PPi + L-Glutamate + AMP + L-Asparagine in the cytosol. L-aspartate:L-glutamine amido-ligase (AMP-forming) (EC 6.3.5.4), encoded by smb20652.
- H2O + O2 + L-Aspartate → H2O2 + Oxaloacetate + NH3 in the cytosol. L-Aspartic acid:oxygen oxidoreductase (deaminating) (EC 1.4.3.16, 1.4.3.2), encoded by smc02599.
- ATP + L-Aspartate + Citrulline ⇌ L-Argininosuccinate + PPi + AMP in the cytosol. L-Citrulline:L-aspartate ligase (AMP-forming) (EC 6.3.4.5), encoded by smc03826.
- L-Argininosuccinate ⇌ Fumarate + L-Arginine in the cytosol. N-(L-Argininosuccinate) arginie-lyase (EC 4.3.2.1), encoded by smc00725 or smb21094.
- L-Alanine + Glyoxalate ⇌ Glycine + Pyruvate in the cytosol. L-Alanine:glyoxylate aminotransferase (EC 2.6.1.44), encoded by sma1495 and sma1495.
- H2O + NAD + L-Alanine ⇌ H+ + NADH + Pyruvate + NH3 in the cytosol. L-Alanine:NAD+ oxidoreductase (deaminating) (EC 1.4.1.1), encoded by smc01169.

Genes: smc00725, smb21094, smc02181, smc00948, smb20745, smc00762, smc01594, smc02352, smc02599, sma0878, smc00231, smc04326, smc01578, smc00294, smc00387, smc02262, smb20039, smc01969, smc04386, smc03826, smc04026, smc01814, smc04028, sma1495, smc00486, sma0260, smb21185, sma0805, smc02780, smb20424, sma1848, smc01169, smb21186, smb20423, smc04085, smb20652, sma0228

Subsystem: Alanine, aspartate and glutamate metabolism